Pathway: Metabolic pathways - Pasteurella multocida subsp. multocida 3480 (part 5 of 6)
KEGG pathway pul01100
Organism: Pasteurella multocida subsp. multocida 3480 (Prokaryotes > Bacteria > other Gammaproteobacteria > Pasteurella)
Genes are placed on KEGG's reference pathway by orthology. The organism may not use every step.

Further reactions:
- L-Glutamine <=> D-Glutamine (R00579, EC 5.1.1.10). Catalysed by amino-acid racemase: NT08PM_1963.
- Succinate semialdehyde <=> 2,4-Dihydroxyhept-2-enedioate. Succinate semialdehyde + Pyruvate <=> 2,4-Dihydroxyhept-2-enedioate (R01647, EC 4.1.2.52). Catalysed by 4-hydroxy-2-oxoheptanedioate aldolase: NT08PM_1862.
- (9Z,12Z,15Z)-Octadecatrienoic acid <=> Phosphatidylcholine. Phosphatidylcholine + H2O <=> 1-Acyl-sn-glycero-3-phosphocholine + (9Z,12Z,15Z)-Octadecatrienoic acid (R07859, EC 3.1.1.4). Catalysed by phospholipase A1/A2: NT08PM_1740.
- (9Z,12Z,15Z)-Octadecatrienoic acid <=> Phosphatidylcholine. Phosphatidylcholine + H2O <=> 2-Acyl-sn-glycero-3-phosphocholine + (9Z,12Z,15Z)-Octadecatrienoic acid (R07860, EC 3.1.1.32). Catalysed by phospholipase A1/A2: NT08PM_1740.
- 4-Hydroxyphenylacetate <=> 3,4-Dihydroxyphenylacetate. 4-Hydroxyphenylacetate + Oxygen + NADH + H+ <=> 3,4-Dihydroxyphenylacetate + NAD+ + H2O (R02698, EC 1.14.14.9). Catalysed by 4-hydroxyphenylacetate 3-monooxygenase: NT08PM_1850; flavin reductase (NADH): NT08PM_1849.
- Itaconate <=> Itaconyl-CoA. ATP + Itaconate + CoA <=> ADP + Orthophosphate + Itaconyl-CoA (R02404, EC 6.2.1.5). Catalysed by succinyl-CoA synthetase alpha subunit: NT08PM_1044; succinyl-CoA synthetase beta subunit: NT08PM_1045.
- Glycerone phosphate <=> Methylglyoxal. Glycerone phosphate <=> Methylglyoxal + Orthophosphate (R01016, EC 4.2.3.3). Catalysed by methylglyoxal synthase: NT08PM_0919.
- GTP <=> GMP. GTP + H2O <=> GMP + Diphosphate (R00426, EC 3.6.1.9). Catalysed by nucleoside triphosphate diphosphatase: NT08PM_2180.
- GTP <=> Guanosine 3'-diphosphate 5'-triphosphate. ATP + GTP <=> AMP + Guanosine 3'-diphosphate 5'-triphosphate (R00429, EC 2.7.6.5). Catalysed by GTP pyrophosphokinase: NT08PM_1530; GTP diphosphokinase / guanosine-3',5'-bis(diphosphate) 3'-diphosphatase: NT08PM_0332.
- Guanosine 3'-diphosphate 5'-triphosphate <=> Guanosine 3',5'-bis(diphosphate). Guanosine 3'-diphosphate 5'-triphosphate + H2O <=> Guanosine 3',5'-bis(diphosphate) + Orthophosphate (R03409, EC 3.6.1.11, 3.6.1.40). Catalysed by exopolyphosphatase / guanosine-5'-triphosphate,3'-diphosphate pyrophosphatase: NT08PM_1588.
- Guanosine 3',5'-bis(diphosphate) <=> GDP. Guanosine 3',5'-bis(diphosphate) + H2O <=> GDP + Diphosphate (R00336, EC 3.1.7.2). Catalysed by GTP diphosphokinase / guanosine-3',5'-bis(diphosphate) 3'-diphosphatase: NT08PM_0332.
- GDP <=> GTP. GTP + Pyruvate <=> GDP + Phosphoenolpyruvate (R00430, EC 2.7.1.40). Catalysed by pyruvate kinase: NT08PM_0645.
- GTP <=> 3',5'-Cyclic GMP. GTP <=> 3',5'-Cyclic GMP + Diphosphate (R00434, EC 4.6.1.1). Catalysed by adenylate cyclase, class 1: NT08PM_1584.
- Guanine <=> GMP. GMP + Diphosphate <=> Guanine + 5-Phospho-alpha-D-ribose 1-diphosphate (R01229, EC 2.4.2.22, 2.4.2.8). Catalysed by hypoxanthine phosphoribosyltransferase: NT08PM_1215; xanthine phosphoribosyltransferase: NT08PM_1662.
- Xanthine <=> Xanthosine 5'-phosphate. Xanthosine 5'-phosphate + Diphosphate <=> Xanthine + 5-Phospho-alpha-D-ribose 1-diphosphate (R02142, EC 2.4.2.22, 2.4.2.8). Catalysed by hypoxanthine phosphoribosyltransferase: NT08PM_1215; xanthine phosphoribosyltransferase: NT08PM_1662.
- Xanthosine 5'-phosphate <=> Xanthosine. Xanthosine 5'-phosphate + H2O <=> Xanthosine + Orthophosphate (R02719, EC 3.1.3.5). Catalysed by 5'/3'-nucleotidase: NT08PM_1948; 5'-nucleotidase / UDP-sugar diphosphatase: NT08PM_2274.
- Xanthosine <=> Xanthine. Xanthosine + Orthophosphate <=> Xanthine + alpha-D-Ribose 1-phosphate (R02297, EC 2.4.2.1). Catalysed by purine-nucleoside phosphorylase: NT08PM_2174.
- dGTP <=> dGMP. dGTP + H2O <=> dGMP + Diphosphate (R01855, EC 3.6.1.-). Catalysed by XTP/dITP diphosphohydrolase: NT08PM_2001.
- dGTP <=> Deoxyguanosine. dGTP + H2O <=> Deoxyguanosine + Triphosphate (R01856, EC 3.1.5.1). Catalysed by dGTPase: NT08PM_0380.
- Deoxyguanosine <=> dGMP. dGMP + H2O <=> Deoxyguanosine + Orthophosphate (R01968, EC 3.1.3.5, 3.1.3.89). Catalysed by 5'/3'-nucleotidase: NT08PM_1948; 5'-deoxynucleotidase: NT08PM_0522; 5'-nucleotidase / UDP-sugar diphosphatase: NT08PM_2274.
- Deoxyguanosine <=> Guanine. Deoxyguanosine + Orthophosphate <=> Guanine + 2-Deoxy-D-ribose 1-phosphate (R01969, EC 2.4.2.1). Catalysed by purine-nucleoside phosphorylase: NT08PM_2174.
- GTP <=> dGTP. GTP + Formate <=> dGTP + CO2 + H2O (R11633, EC 1.1.98.6). Catalysed by ribonucleoside-triphosphate reductase (formate): NT08PM_0309.
- Dihydrofolate <=> Folate. Dihydrofolate + NAD+ <=> Folate + NADH + H+ (R02235, EC 1.5.1.3). Catalysed by dihydrofolate reductase: NT08PM_1502.
- Folate <=> Tetrahydrofolate. Tetrahydrofolate + 2 NAD+ <=> Folate + 2 NADH + 2 H+ (R00937, EC 1.5.1.3). Catalysed by dihydrofolate reductase: NT08PM_1502.
- Tetrahydrofolate <=> 10-Formyltetrahydrofolate. 10-Formyltetrahydrofolate + H2O <=> Formate + Tetrahydrofolate (R00944, EC 3.5.1.10). Catalysed by formyltetrahydrofolate deformylase: NT08PM_0385.
- Folinic acid <=> 5,10-Methenyltetrahydrofolate. ATP + Folinic acid + H+ <=> ADP + Orthophosphate + 5,10-Methenyltetrahydrofolate (R02301, EC 6.3.3.2). Catalysed by 5-formyltetrahydrofolate cyclo-ligase: NT08PM_2067.
- Tetrahydrofolate <=> 10-Formyltetrahydrofolate. L-Methionyl-tRNA + 10-Formyltetrahydrofolate <=> Tetrahydrofolate + N-Formylmethionyl-tRNA (R03940, EC 2.1.2.9). Catalysed by methionyl-tRNA formyltransferase: NT08PM_1892.
- Tetrahydrofolate <=> 5,10-Methenyltetrahydrofolate. 5'-Phosphoribosylglycinamide + 5,10-Methenyltetrahydrofolate + H2O <=> 5'-Phosphoribosyl-N-formylglycinamide + Tetrahydrofolate (R04326, EC 2.1.2.2). Catalysed by phosphoribosylglycinamide formyltransferase 1: NT08PM_1373.
- Folate <=> Tetrahydrofolate. Tetrahydrofolate + 2 NADP+ <=> Folate + 2 NADPH + 2 H+ (R00940, EC 1.5.1.3). Catalysed by dihydrofolate reductase: NT08PM_1502.
- Dihydrofolate <=> Folate. Dihydrofolate + NADP+ <=> Folate + NADPH + H+ (R02236, EC 1.5.1.3). Catalysed by dihydrofolate reductase: NT08PM_1502.
- L-Methionine <=> Methanethiol. O-Acetyl-L-homoserine + Methanethiol <=> L-Methionine + Acetate (R00651, EC 2.5.1.49). Catalysed by O-acetylhomoserine (thiol)-lyase: NT08PM_0533.
- Thiosulfate <=> Sulfite. Thiosulfate + Cyanide ion <=> Sulfite + Thiocyanate (R01931, EC 2.8.1.1). Catalysed by thiosulfate sulfurtransferase: NT08PM_1751.
- P1,P4-Bis(5'-adenosyl)tetraphosphate <=> ADP. P1,P4-Bis(5'-adenosyl)tetraphosphate + H2O <=> 2 ADP (R00125, EC 3.6.1.41). Catalysed by bis(5'-nucleosyl)-tetraphosphatase (symmetrical): NT08PM_2257.
- AMP <=> Adenine. AMP + H2O <=> Adenine + D-Ribose 5-phosphate (R00182, EC 3.2.2.4). Catalysed by pyrimidine/purine-5'-nucleotide nucleosidase: NT08PM_0831.
- Adenosine <=> Adenine. Adenosine + Orthophosphate <=> Adenine + alpha-D-Ribose 1-phosphate (R01561, EC 2.4.2.1). Catalysed by purine-nucleoside phosphorylase: NT08PM_2174; purine-nucleoside/S-methyl-5'-thioadenosine phosphorylase / adenosine deaminase: NT08PM_2064.
- AMP <=> Adenine. AMP + Diphosphate <=> Adenine + 5-Phospho-alpha-D-ribose 1-diphosphate (R00190, EC 2.4.2.7). Catalysed by adenine phosphoribosyltransferase: NT08PM_0953.
- ATP <=> AMP. ATP + H2O <=> AMP + Diphosphate (R00087, EC 3.6.1.9). Catalysed by nucleoside triphosphate diphosphatase: NT08PM_2180.
- ATP <=> 3',5'-Cyclic AMP. ATP <=> 3',5'-Cyclic AMP + Diphosphate (R00089, EC 4.6.1.1). Catalysed by adenylate cyclase, class 1: NT08PM_1584.
- 3',5'-Cyclic AMP <=> AMP. 3',5'-Cyclic AMP + H2O <=> AMP (R00191, EC 3.1.4.53). Catalysed by 3',5'-cyclic-AMP phosphodiesterase: NT08PM_0208.
- dATP <=> dADP. dATP + Pyruvate <=> dADP + Phosphoenolpyruvate (R01138, EC 2.7.1.40). Catalysed by pyruvate kinase: NT08PM_0645.
- dADP <=> dAMP. ATP + dAMP <=> ADP + dADP (R01547, EC 2.7.4.3). Catalysed by adenylate kinase: NT08PM_1043.
- dAMP <=> Deoxyadenosine. dAMP + H2O <=> Deoxyadenosine + Orthophosphate (R02088, EC 3.1.3.5, 3.1.3.89). Catalysed by 5'/3'-nucleotidase: NT08PM_1948; 5'-deoxynucleotidase: NT08PM_0522; 5'-nucleotidase / UDP-sugar diphosphatase: NT08PM_2274.
- Deoxyadenosine <=> Adenine. Deoxyadenosine + Orthophosphate <=> Adenine + 2-Deoxy-D-ribose 1-phosphate (R02557, EC 2.4.2.1). Catalysed by purine-nucleoside phosphorylase: NT08PM_2174.
- ATP <=> dATP. ATP + Formate <=> dATP + CO2 + H2O (R11634, EC 1.1.98.6). Catalysed by ribonucleoside-triphosphate reductase (formate): NT08PM_0309.
- Dimethyl sulfide <=> Dimethyl sulfoxide. Dimethyl sulfide + Menaquinone + H2O <=> Dimethyl sulfoxide + Menaquinol (R09501, EC 1.8.5.3). Catalysed by anaerobic dimethyl sulfoxide reductase subunit A: NT08PM_1635; anaerobic dimethyl sulfoxide reductase subunit B: NT08PM_1634; anaerobic dimethyl sulfoxide reductase subunit C: NT08PM_1633.
- L-Methionine <=> L-Methionine S-oxide. L-Methionine + Thioredoxin disulfide + H2O <=> L-Methionine S-oxide + Thioredoxin (R02025, EC 1.8.4.14). Catalysed by L-methionine (R)-S-oxide reductase: NT08PM_0030.
- 1-(5'-Phosphoribosyl)-5-amino-4-imidazolecarboxamide <=> 5-Amino-4-imidazolecarboxyamide. 1-(5'-Phosphoribosyl)-5-amino-4-imidazolecarboxamide + Diphosphate <=> 5-Amino-4-imidazolecarboxyamide + 5-Phospho-alpha-D-ribose 1-diphosphate (R04378, EC 2.4.2.7). Catalysed by adenine phosphoribosyltransferase: NT08PM_0953.
- Inosine <=> Hypoxanthine. Inosine + H2O <=> Hypoxanthine + D-Ribose (R01770, EC 3.2.2.2). Catalysed by inosine/uridine nucleosidase: NT08PM_1629.
- Hypoxanthine <=> Deoxyinosine. Deoxyinosine + Orthophosphate <=> Hypoxanthine + 2-Deoxy-D-ribose 1-phosphate (R02748, EC 2.4.2.1). Catalysed by purine-nucleoside phosphorylase: NT08PM_2174.
- IMP <=> Hypoxanthine. IMP + Diphosphate <=> Hypoxanthine + 5-Phospho-alpha-D-ribose 1-diphosphate (R01132, EC 2.4.2.8). Catalysed by hypoxanthine phosphoribosyltransferase: NT08PM_1215.
- Dimethylallyl diphosphate <=> tRNA containing 6-isopentenyladenosine. Dimethylallyl diphosphate + tRNA adenine <=> Diphosphate + tRNA containing 6-isopentenyladenosine (R01122, EC 2.5.1.75). Catalysed by tRNA dimethylallyltransferase: NT08PM_0352.
- 3-Methyl-2-oxobutanoic acid <=> L-Valine. L-Valine + Pyruvate <=> 3-Methyl-2-oxobutanoic acid + L-Alanine (R01215, EC 2.6.1.66). Catalysed by alanine-synthesizing transaminase: NT08PM_1341.
- 2-Oxobutanoate <=> Propanoyl-CoA. 2-Oxobutanoate + CoA <=> Propanoyl-CoA + Formate (R06987, EC 2.3.1.54). Catalysed by formate C-acetyltransferase: NT08PM_1266.
- alpha-D-Glucose <=> D-Fructose (R00878, EC 5.3.1.5). Catalysed by xylose isomerase: NT08PM_1675.
- D-Fructose <=> D-Fructose 6-phosphate. ATP + D-Fructose <=> ADP + D-Fructose 6-phosphate (R00760, EC 2.7.1.4). Catalysed by fructokinase: NT08PM_1545, NT08PM_1686.
- D-Fructose 1-phosphate <=> Glycerone phosphate. D-Fructose 1-phosphate <=> Glycerone phosphate + D-Glyceraldehyde (R02568, EC 4.1.2.13). Catalysed by fructose-bisphosphate aldolase, class II: NT08PM_1533, NT08PM_1684.
- D-Fructose 1-phosphate <=> D-Fructose 1,6-bisphosphate. ATP + D-Fructose 1-phosphate <=> ADP + D-Fructose 1,6-bisphosphate (R13203, EC 2.7.1.56). Catalysed by 1-phosphofructokinase: NT08PM_1599.
- D-Mannose <=> D-Mannose 6-phosphate. Protein N(pi)-phospho-L-histidine + D-Mannose <=> Protein histidine + D-Mannose 6-phosphate (R02630, EC 2.7.1.191). Catalysed by mannose PTS system EIIAB component: NT08PM_0426; mannose PTS system EIIC component: NT08PM_0427; mannose PTS system EIID component: NT08PM_0428.
- alpha-D-Glucose <=> beta-D-Glucose (R01602, EC 5.1.3.3). Catalysed by aldose 1-epimerase: NT08PM_0192.
- alpha-D-Glucose 6-phosphate <=> alpha-D-Glucose. Protein N(pi)-phospho-L-histidine + D-Glucose <=> Protein histidine + alpha-D-Glucose 6-phosphate (R02738, EC 2.7.1.199). Catalysed by sugar PTS system EIIA component: NT08PM_0362; glucose PTS system EIICB or EIICBA component: NT08PM_1637.
- CTP <=> CMP. CTP + H2O <=> CMP + Diphosphate (R00515, EC 3.6.1.9, 3.6.1.-). Catalysed by nucleoside triphosphate diphosphatase: NT08PM_2180; nucleoside triphosphate pyrophosphatase: NT08PM_2197.
- CMP <=> Cytosine. CMP + H2O <=> Cytosine + D-Ribose 5-phosphate (R00510, EC 3.2.2.10). Catalysed by pyrimidine/purine-5'-nucleotide nucleosidase: NT08PM_0831.
- CMP <=> Cytidine. CMP + H2O <=> Cytidine + Orthophosphate (R00511, EC 3.1.3.5, 3.1.3.-). Catalysed by 5'/3'-nucleotidase: NT08PM_1948; pyrimidine 5'-nucleotidase: NT08PM_1514; 5'-nucleotidase / UDP-sugar diphosphatase: NT08PM_2274.
- Cytidine <=> Uridine. Cytidine + H2O <=> Uridine + Ammonia (R01878, EC 3.5.4.5). Catalysed by cytidine deaminase: NT08PM_1067.
- Uridine <=> Uracil. Uridine + H2O <=> Uracil + D-Ribose (R01080, EC 3.2.2.3). Catalysed by inosine/uridine nucleosidase: NT08PM_1629.
- Uracil <=> Cytosine. Cytosine + H2O <=> Uracil + Ammonia (R00974, EC 3.5.4.1). Catalysed by cytosine/creatinine deaminase: NT08PM_0735.
- CMP <=> Cytidine. ATP + Cytidine <=> ADP + CMP (R00513, EC 2.7.1.48). Catalysed by uridine kinase: NT08PM_0281.
- CMP <=> Cytidine. UTP + Cytidine <=> UDP + CMP (R00516). Catalysed by uridine kinase: NT08PM_0281.
- CMP <=> Cytidine. GTP + Cytidine <=> GDP + CMP (R00517, EC 2.7.1.48). Catalysed by uridine kinase: NT08PM_0281.
- CMP <=> Cytidine. dATP + Cytidine <=> dADP + CMP (R01548). Catalysed by uridine kinase: NT08PM_0281.
- CMP <=> Cytidine. dGTP + Cytidine <=> dGDP + CMP (R02091). Catalysed by uridine kinase: NT08PM_0281.
- CMP <=> Cytidine. dCTP + Cytidine <=> dCDP + CMP (R02371). Catalysed by uridine kinase: NT08PM_0281.
- CMP <=> Cytidine. dUTP + Cytidine <=> dUDP + CMP (R02372). Catalysed by uridine kinase: NT08PM_0281.
- CDP <=> CMP. ATP + CMP <=> ADP + CDP (R00512, EC 2.7.4.25). Catalysed by CMP/dCMP kinase: NT08PM_0461.
- dCTP <=> dUTP. dCTP + H2O <=> dUTP + Ammonia (R02325, EC 3.5.4.13). Catalysed by dCTP deaminase: NT08PM_0282.
- dUDP <=> dUMP. ATP + dUMP <=> ADP + dUDP (R02098, EC 2.7.4.9). Catalysed by dTMP kinase: NT08PM_2008.
- dUTP <=> UTP. UTP + Formate <=> dUTP + CO2 + H2O (R11635, EC 1.1.98.6). Catalysed by ribonucleoside-triphosphate reductase (formate): NT08PM_0309.
- CTP <=> dCTP. CTP + Formate <=> dCTP + CO2 + H2O (R11636, EC 1.1.98.6). Catalysed by ribonucleoside-triphosphate reductase (formate): NT08PM_0309.
- Glutaconyl-1-CoA <=> Crotonoyl-CoA. Glutaconyl-1-CoA <=> Crotonoyl-CoA + CO2 (R03028, EC 1.3.8.6, 7.2.4.5). Catalysed by carboxybiotin decarboxylase: NT08PM_1736.
- L-Serine <=> D-Serine (R00589, EC 5.1.1.10). Catalysed by amino-acid racemase: NT08PM_1963.
- L-Serine <=> Dehydroalanine. L-Serine <=> Dehydroalanine + H2O (R00590, EC 4.3.1.17). Catalysed by L-serine dehydratase: NT08PM_1358.
- L-Serine <=> 5,10-Methylenetetrahydromethanopterin. L-Serine + 5,6,7,8-Tetrahydromethanopterin <=> 5,10-Methylenetetrahydromethanopterin + Glycine + H2O (R09099, EC 2.1.2.1). Catalysed by glycine hydroxymethyltransferase: NT08PM_1102.
- Chitobiose <=> N-Acetyl-D-glucosamine. Chitobiose + H2O <=> 2 N-Acetyl-D-glucosamine (R00022, EC 3.2.1.52). Catalysed by beta-N-acetylhexosaminidase: NT08PM_1270.
- Uroporphyrinogen I <=> Coproporphyrinogen I. Uroporphyrinogen I <=> Coproporphyrinogen I + 4 CO2 (R04972, EC 4.1.1.37). Catalysed by uroporphyrinogen decarboxylase: NT08PM_2088.
- Hydroxyproline <=> L-1-Pyrroline-3-hydroxy-5-carboxylate. Hydroxyproline + NAD+ <=> L-1-Pyrroline-3-hydroxy-5-carboxylate + NADH + H+ (R03291, EC 1.5.1.2). Catalysed by pyrroline-5-carboxylate reductase: NT08PM_1244.
- Hydroxyproline <=> L-1-Pyrroline-3-hydroxy-5-carboxylate. Hydroxyproline + NADP+ <=> L-1-Pyrroline-3-hydroxy-5-carboxylate + NADPH + H+ (R03293, EC 1.5.1.2). Catalysed by pyrroline-5-carboxylate reductase: NT08PM_1244.
- UMP <=> UTP. UTP + H2O <=> UMP + Diphosphate (R00662, EC 3.6.1.9, 3.6.1.-). Catalysed by nucleoside triphosphate diphosphatase: NT08PM_2180; nucleoside triphosphate pyrophosphatase: NT08PM_2197.
- UMP <=> Uridine. UMP + H2O <=> Uridine + Orthophosphate (R00963, EC 3.1.3.5, 3.1.3.-). Catalysed by 5'/3'-nucleotidase: NT08PM_1948; pyrimidine 5'-nucleotidase: NT08PM_1514; 5'-nucleotidase / UDP-sugar diphosphatase: NT08PM_2274.
- UMP <=> Uracil. UMP + Diphosphate <=> Uracil + 5-Phospho-alpha-D-ribose 1-diphosphate (R00966, EC 2.4.2.9). Catalysed by uracil phosphoribosyltransferase: NT08PM_1374; pyrimidine operon attenuation protein / uracil phosphoribosyltransferase: NT08PM_2260.
- UMP <=> Uridine. UTP + Uridine <=> UDP + UMP (R00967). Catalysed by uridine kinase: NT08PM_0281.
- UMP <=> Uridine. GTP + Uridine <=> GDP + UMP (R00968, EC 2.7.1.48). Catalysed by uridine kinase: NT08PM_0281.
- UMP <=> Uridine. ITP + Uridine <=> IDP + UMP (R00970). Catalysed by uridine kinase: NT08PM_0281.
- UMP <=> Uridine. dGTP + Uridine <=> dGDP + UMP (R01880). Catalysed by uridine kinase: NT08PM_0281.
- UMP <=> Uridine. dTTP + Uridine <=> dTDP + UMP (R02097). Catalysed by uridine kinase: NT08PM_0281.
- UMP <=> Uridine. dCTP + Uridine <=> dCDP + UMP (R02327). Catalysed by uridine kinase: NT08PM_0281.
- UMP <=> Uridine. dUTP + Uridine <=> dUDP + UMP (R02332). Catalysed by uridine kinase: NT08PM_0281.
- UMP <=> Uracil. UMP + H2O <=> Uracil + D-Ribose 5-phosphate (R12955, EC 3.2.2.10). Catalysed by pyrimidine/purine-5'-nucleotide nucleosidase: NT08PM_0831.
- Riboflavin <=> FMN. FMN + H2O <=> Riboflavin + Orthophosphate (R00548, EC 3.1.3.102). Catalysed by FMN hydrolase / 5-amino-6-(5-phospho-D-ribitylamino)uracil phosphatase: NT08PM_2037.
- Thiamin diphosphate <=> Thiamin monophosphate. Thiamin diphosphate + H2O <=> Thiamin monophosphate + Orthophosphate (R00615, EC 3.6.1.-). Catalysed by ribosome biogenesis GTPase / thiamine phosphate phosphatase: NT08PM_0359.
- Thiamin diphosphate <=> Thiamin triphosphate. Thiamin diphosphate + ADP <=> Thiamin triphosphate + AMP (R11319, EC 2.7.4.3). Catalysed by adenylate kinase: NT08PM_1043.
- Inositol 1-phosphate <=> myo-Inositol. Inositol 1-phosphate + H2O <=> myo-Inositol + Orthophosphate (R01185, EC 3.1.3.25). Catalysed by myo-inositol-1(or 4)-monophosphatase: NT08PM_1004.
- Menaquinone <=> Menaquinol. Menaquinone + H+ + NADH <=> Menaquinol + NAD+ (R02964, EC 1.6.5.2). Catalysed by NAD(P)H dehydrogenase (quinone): NT08PM_0371.
- 2-Polyprenyl-6-methoxyphenol <=> 2-Polyprenyl-6-methoxy-1,4-benzoquinone. 2-Polyprenyl-6-methoxyphenol + Oxygen <=> 2-Polyprenyl-6-methoxy-1,4-benzoquinone + H2O (R08773, EC 1.14.13.-). Catalysed by 2-octaprenyl-6-methoxyphenol hydroxylase: NT08PM_2071.
- 2-Polyprenyl-6-methoxy-1,4-benzoquinone <=> 2-Polyprenyl-3-methyl-6-methoxy-1,4-benzoquinone. 2-Polyprenyl-6-methoxy-1,4-benzoquinone + S-Adenosyl-L-methionine <=> 2-Polyprenyl-3-methyl-6-methoxy-1,4-benzoquinone + S-Adenosyl-L-homocysteine (R08774). Catalysed by demethylmenaquinone methyltransferase / 2-methoxy-6-polyprenyl-1,4-benzoquinol methylase: NT08PM_2022.
- 2-Polyprenyl-3-methyl-6-methoxy-1,4-benzoquinone <=> 2-Polyprenyl-3-methyl-5-hydroxy-6-methoxy-1,4-benzoquinone. 2-Polyprenyl-3-methyl-6-methoxy-1,4-benzoquinone + Reduced acceptor + Oxygen <=> 2-Polyprenyl-3-methyl-5-hydroxy-6-methoxy-1,4-benzoquinone + Acceptor + H2O (R08775, EC 1.14.13.-). Catalysed by 3-demethoxyubiquinol 3-hydroxylase: NT08PM_0225.
- Links Ubiquinol and Ubiquinone. 2 Ubiquinol + Oxygen + 4 H+ <=> 2 Ubiquinone + 2 H2O + 4 H+ (R11325, EC 7.1.1.7). Catalysed by cytochrome bd ubiquinol oxidase subunit I: NT08PM_0257; cytochrome bd ubiquinol oxidase subunit II: NT08PM_0258.
- Carboxynorspermidine <=> Norspermidine. Carboxynorspermidine <=> Norspermidine + CO2 (R09082, EC 4.1.1.96). Catalysed by carboxynorspermidine decarboxylase: NT08PM_0945.
- meso-2,6-Diaminoheptanedioate <=> UDP-N-acetylmuramoyl-L-alanyl-gamma-D-glutamyl-meso-2,6-diaminopimelate. ATP + UDP-N-acetylmuramoyl-L-alanyl-D-glutamate + meso-2,6-Diaminoheptanedioate <=> ADP + Orthophosphate + UDP-N-acetylmuramoyl-L-alanyl-gamma-D-glutamyl-meso-2,6-diaminopimelate (R02788, EC 6.3.2.13). Catalysed by UDP-N-acetylmuramoyl-L-alanyl-D-glutamate--2,6-diaminopimelate ligase: NT08PM_1198.
- UDP-N-acetylmuramoyl-L-alanyl-gamma-D-glutamyl-meso-2,6-diaminopimelate <=> UDP-N-acetylmuramoyl-L-alanyl-D-glutamyl-6-carboxy-L-lysyl-D-alanyl-D-alanine. ATP + UDP-N-acetylmuramoyl-L-alanyl-gamma-D-glutamyl-meso-2,6-diaminopimelate + D-Alanyl-D-alanine <=> ADP + Orthophosphate + UDP-N-acetylmuramoyl-L-alanyl-D-glutamyl-6-carboxy-L-lysyl-D-alanyl-D-alanine (R04617, EC 6.3.2.10). Catalysed by UDP-N-acetylmuramoyl-tripeptide--D-alanyl-D-alanine ligase: NT08PM_1197.
- UDP-N-acetylmuramoyl-L-alanyl-D-glutamyl-6-carboxy-L-lysyl-D-alanyl-D-alanine <=> Undecaprenyl-diphospho-N-acetylmuramoyl-L-alanyl-D-glutamyl-meso-2,6-diaminopimeloyl-D-alanyl-D-alanine. UDP-N-acetylmuramoyl-L-alanyl-D-glutamyl-6-carboxy-L-lysyl-D-alanyl-D-alanine + di-trans,poly-cis-Undecaprenyl phosphate <=> UMP + Undecaprenyl-diphospho-N-acetylmuramoyl-L-alanyl-D-glutamyl-meso-2,6-diaminopimeloyl-D-alanyl-D-alanine (R05630, EC 2.7.8.13). Catalysed by phospho-N-acetylmuramoyl-pentapeptide-transferase: NT08PM_1196.
- Undecaprenyl-diphospho-N-acetylmuramoyl-L-alanyl-D-glutamyl-meso-2,6-diaminopimeloyl-D-alanyl-D-alanine <=> Undecaprenyl-diphospho-N-acetylmuramoyl-(N-acetylglucosamine)-L-alanyl-D-glutamyl-meso-2,6-diaminopimeloyl-D-alanyl-D-alanine. Undecaprenyl-diphospho-N-acetylmuramoyl-L-alanyl-D-glutamyl-meso-2,6-diaminopimeloyl-D-alanyl-D-alanine + UDP-N-acetyl-alpha-D-glucosamine <=> Undecaprenyl-diphospho-N-acetylmuramoyl-(N-acetylglucosamine)-L-alanyl-D-glutamyl-meso-2,6-diaminopimeloyl-D-alanyl-D-alanine + UDP (R05032, EC 2.4.1.227). Catalysed by UDP-N-acetylglucosamine--N-acetylmuramyl-(pentapeptide) pyrophosphoryl-undecaprenol N-acetylglucosamine transferase: NT08PM_1193.
- UDP-glucose <=> D-Glucose 1-phosphate. UDP-glucose + H2O <=> UMP + D-Glucose 1-phosphate (R00287, EC 3.6.1.9). Catalysed by nucleoside triphosphate diphosphatase: NT08PM_2180.
- Sucrose <=> D-Glucose + D-Fructose. Sucrose + H2O <=> D-Fructose + D-Glucose (R00801, EC 3.2.1.26). Catalysed by beta-fructofuranosidase: NT08PM_1546.
- 3-Dehydro-L-gulonate <=> (4R,5S)-4,5,6-Trihydroxy-2,3-dioxohexanoate. 3-Dehydro-L-gulonate + NAD+ <=> (4R,5S)-4,5,6-Trihydroxy-2,3-dioxohexanoate + NADH + H+ (R02637, EC 1.1.1.130). Catalysed by 3-dehydro-L-gulonate 2-dehydrogenase: NT08PM_2210.
- 3-Dehydro-L-gulonate <=> (4R,5S)-4,5,6-Trihydroxy-2,3-dioxohexanoate. 3-Dehydro-L-gulonate + NADP+ <=> (4R,5S)-4,5,6-Trihydroxy-2,3-dioxohexanoate + NADPH + H+ (R02639, EC 1.1.1.130). Catalysed by 3-dehydro-L-gulonate 2-dehydrogenase: NT08PM_2210.
- 3-Dehydro-L-gulonate <=> 3-Dehydro-L-gulonate 6-phosphate. 3-Dehydro-L-gulonate + ATP <=> 3-Dehydro-L-gulonate 6-phosphate + ADP (R07127, EC 2.7.1.53). Catalysed by L-xylulokinase: NT08PM_2219.
- L-Xylulose <=> L-Xylulose 5-phosphate. ATP + L-Xylulose <=> ADP + L-Xylulose 5-phosphate (R01901, EC 2.7.1.53). Catalysed by L-xylulokinase: NT08PM_2219.
- O-Succinyl-L-homoserine <=> 2-Oxobutanoate. O-Succinyl-L-homoserine + H2O <=> 2-Oxobutanoate + Succinate + Ammonia (R00999, EC 2.5.1.48). Catalysed by cystathionine gamma-synthase: NT08PM_0235.
- O-Succinyl-L-homoserine <=> L-Homocysteine. O-Succinyl-L-homoserine + Hydrogen sulfide <=> L-Homocysteine + Succinate (R01288, EC 2.5.1.48). Catalysed by cystathionine gamma-synthase: NT08PM_0235.
- Formylanthranilate <=> Anthranilate. Formylanthranilate + H2O <=> Formate + Anthranilate (R00988, EC 3.5.1.9). Catalysed by arylformamidase: NT08PM_1655, NT08PM_1974.
- 3-Hydroxyanthranilate <=> Cinnavalininate. 2 3-Hydroxyanthranilate + 4 Oxygen <=> Cinnavalininate + 2 Superoxide + 2 Hydrogen peroxide + 2 H+ (R02670, EC 1.11.1.6). Catalysed by catalase: NT08PM_1361.
- Nicotinate D-ribonucleotide <=> Deamino-NAD+. Deamino-NAD+ + H2O <=> AMP + Nicotinate D-ribonucleotide (R03004, EC 3.6.1.22, 3.6.1.9). Catalysed by NAD+ diphosphatase: NT08PM_2089; nucleoside triphosphate diphosphatase: NT08PM_2180.
- Nicotinate D-ribonucleotide <=> Nicotinate D-ribonucleoside. Nicotinate D-ribonucleotide + H2O <=> Nicotinate D-ribonucleoside + Orthophosphate (R03346, EC 3.1.3.5). Catalysed by 5'/3'-nucleotidase: NT08PM_1948; 5'-nucleotidase / UDP-sugar diphosphatase: NT08PM_2274.
- Nicotinate D-ribonucleoside <=> Nicotinate. Nicotinate D-ribonucleoside + Orthophosphate <=> Nicotinate + alpha-D-Ribose 1-phosphate + H+ (R02295, EC 2.4.2.1). Catalysed by purine-nucleoside phosphorylase: NT08PM_2174.
- NAD+ <=> NADP+. ATP + NAD+ <=> ADP + NADP+ (R00104, EC 2.7.1.23). Catalysed by NAD+ kinase: NT08PM_0985.
- NAD+ <=> Nicotinamide. NAD+ + Histone N6-acetyl-L-lysine + H2O <=> Nicotinamide + Histone-L-lysine + O-Acetyl-ADP-ribose + H+ (R10633, EC 2.3.1.286). Catalysed by NAD-dependent protein deacetylase/lipoamidase: NT08PM_0237.
- NAD+ <=> Nicotinamide. NAD+ + Protein N6-acetyl-L-lysine + H2O <=> Nicotinamide + Protein lysine + O-Acetyl-ADP-ribose + H+ (R10634, EC 2.3.1.286). Catalysed by NAD-dependent protein deacetylase/lipoamidase: NT08PM_0237.
- NAD+ <=> NADP+. NADPH + NAD+ + H+ <=> NADP+ + NADH + H+ (R13176, EC 7.1.1.1). Catalysed by proton-translocating NAD(P)+ transhydrogenase subunit alpha: NT08PM_0516; proton-translocating NAD(P)+ transhydrogenase subunit beta: NT08PM_0517.
- dGDP <=> dGTP. dGTP + Pyruvate <=> dGDP + Phosphoenolpyruvate (R01858, EC 2.7.1.40). Catalysed by pyruvate kinase: NT08PM_0645.
- dGDP <=> dGMP. ATP + dGMP <=> ADP + dGDP (R02090, EC 2.7.4.8). Catalysed by guanylate kinase: NT08PM_0330.
- dCDP <=> dCMP. ATP + dCMP <=> ADP + dCDP (R01665, EC 2.7.4.25). Catalysed by CMP/dCMP kinase: NT08PM_0461.
- L-Alanine <=> D-Alanine (R00401, EC 5.1.1.1). Catalysed by alanine racemase: NT08PM_0901.
- Formate <=> CO2. Formate + NAD+ <=> H+ + CO2 + NADH (R00519, EC 1.17.1.9). Catalysed by formate dehydrogenase major subunit: NT08PM_0905, NT08PM_0906; formate dehydrogenase iron-sulfur subunit: NT08PM_0907; formate dehydrogenase subunit gamma: NT08PM_0908.
- L-Arginine <=> D-Arginine (R00567, EC 5.1.1.10). Catalysed by amino-acid racemase: NT08PM_1963.
- Indole <=> L-Tryptophan. L-Tryptophan + H2O <=> Indole + Pyruvate + Ammonia (R00673, EC 4.1.99.1). Catalysed by tryptophanase: NT08PM_1733.
- Indole <=> L-Tryptophan. L-Serine + Indole <=> L-Tryptophan + H2O (R00674, EC 4.2.1.20). Catalysed by tryptophan synthase alpha chain: NT08PM_0723; tryptophan synthase beta chain: NT08PM_0722.
- Pyridoxamine phosphate <=> Pyridoxamine. ATP + Pyridoxamine <=> ADP + Pyridoxamine phosphate (R02493, EC 2.7.1.35). Catalysed by pyridoxine kinase: NT08PM_1037.
- D-Gluconic acid <=> D-Glucono-1,5-lactone. D-Glucono-1,5-lactone + H2O <=> D-Gluconic acid (R01519, EC 3.1.1.17). Catalysed by gluconolactonase: NT08PM_2218.
- D-Gluconic acid <=> 6-Phospho-D-gluconate. ATP + D-Gluconic acid <=> ADP + 6-Phospho-D-gluconate (R01737, EC 2.7.1.12). Catalysed by gluconokinase: NT08PM_0471.
- O-Phospho-L-serine <=> L-Cysteine. O-Phospho-L-serine + Hydrogen sulfide <=> L-Cysteine + Orthophosphate (R07274, EC 2.5.1.47). Catalysed by cysteine synthase: NT08PM_2030.
- Thiamine <=> 5-(2-Hydroxyethyl)-4-methylthiazole + 4-Amino-5-hydroxymethyl-2-methylpyrimidine. Thiamine + H2O <=> 4-Amino-5-hydroxymethyl-2-methylpyrimidine + 5-(2-Hydroxyethyl)-4-methylthiazole + H+ (R02133, EC 3.5.99.2). Catalysed by thiaminase (transcriptional activator TenA): NT08PM_2201.
- 4-Amino-5-aminomethyl-2-methylpyrimidine <=> 4-Amino-5-hydroxymethyl-2-methylpyrimidine. 4-Amino-5-aminomethyl-2-methylpyrimidine + H2O <=> 4-Amino-5-hydroxymethyl-2-methylpyrimidine + Ammonia (R09993, EC 3.5.99.2). Catalysed by thiaminase (transcriptional activator TenA): NT08PM_2201.
- Thymidine <=> dTMP. ATP + Thymidine <=> ADP + dTMP (R01567, EC 2.7.1.21). Catalysed by thymidine kinase: NT08PM_2230.
- dTTP <=> dTMP. dTTP + H2O <=> dTMP + Diphosphate (R11323, EC 3.6.1.9, 3.6.1.-). Catalysed by nucleoside triphosphate diphosphatase: NT08PM_2180; nucleoside triphosphate pyrophosphatase: NT08PM_2197.
- dTMP <=> Thymine. dTMP + H2O <=> Thymine + 2-Deoxy-D-ribose 1-phosphate (R12956, EC 3.2.2.10). Catalysed by pyrimidine/purine-5'-nucleotide nucleosidase: NT08PM_0831.
- Thymidine <=> dTMP. dTMP + H2O <=> Thymidine + Orthophosphate (R01569, EC 3.1.3.5, 3.1.3.89, 3.1.3.-). Catalysed by 5'/3'-nucleotidase: NT08PM_1948; 5'-deoxynucleotidase: NT08PM_0522; pyrimidine 5'-nucleotidase: NT08PM_1514; 5'-nucleotidase / UDP-sugar diphosphatase: NT08PM_2274.
- 7,8-Diaminononanoate <=> 8-Amino-7-(carboxyamino)nonanoate. 7,8-Diaminononanoate + CO2 <=> 8-Amino-7-(carboxyamino)nonanoate (R12933, EC 6.3.3.3). Catalysed by dethiobiotin synthetase: NT08PM_0657, NT08PM_1491.
- Biotin <=> Biotinyl-5'-AMP. ATP + Biotin <=> Diphosphate + Biotinyl-5'-AMP (R01074, EC 6.3.4.15). Catalysed by BirA family transcriptional regulator, biotin operon repressor / biotin---[acetyl-CoA-carboxylase] ligase: NT08PM_1030.
- Biotinyl-5'-AMP <=> Holo-[carboxylase]. Biotinyl-5'-AMP + Apo-[carboxylase] <=> AMP + Holo-[carboxylase] (R05145, EC 6.3.4.15). Catalysed by BirA family transcriptional regulator, biotin operon repressor / biotin---[acetyl-CoA-carboxylase] ligase: NT08PM_1030.
- HCO3- <=> CO2. HCO3- + H+ <=> CO2 + H2O (R10092, EC 4.2.1.1). Catalysed by carbonic anhydrase: NT08PM_0725; carbonic anhydrase: NT08PM_1490.
- Maltose <=> D-Glucose. Amylose + n D-Glucose <=> n Maltose (R05196, EC 2.4.1.25). Catalysed by 4-alpha-glucanotransferase: NT08PM_0760.
- Tetrahydrobiopterin <=> 7,8-Dihydrobiopterin. Tetrahydrobiopterin + NADP+ <=> 7,8-Dihydrobiopterin + NADPH + H+ (R11765, EC 1.5.1.3). Catalysed by dihydrofolate reductase: NT08PM_1502.
- N-Acetylneuraminate <=> N-Acetyl-D-mannosamine. N-Acetylneuraminate <=> N-Acetyl-D-mannosamine + Pyruvate (R01811, EC 4.1.3.3). Catalysed by N-acetylneuraminate lyase: NT08PM_2052.
- Galactosylceramide <=> GM4. Galactosylceramide + N-Acetylneuraminate <=> GM4 + H2O (R04018, EC 3.2.1.18). Catalysed by sialidase-1: NT08PM_0227, NT08PM_0612.
- Reduced FMN <=> Prenylated FMNH2. Dimethylallyl phosphate + Reduced FMN <=> Prenylated FMNH2 + Orthophosphate (R11225, EC 2.5.1.129). Catalysed by flavin prenyltransferase: NT08PM_0573.
- 2-Hydroxyhepta-2,4-dienedioate <=> 2,4-Dihydroxyhept-2-enedioate. 2-Hydroxyhepta-2,4-dienedioate + H2O <=> 2,4-Dihydroxyhept-2-enedioate (R06897, EC 4.2.1.-). Catalysed by 2-oxo-hept-3-ene-1,7-dioate hydratase: NT08PM_1861.
- 2-Oxohept-3-enedioate <=> 2,4-Dihydroxyhept-2-enedioate. 2-Oxohept-3-enedioate + H2O <=> 2,4-Dihydroxyhept-2-enedioate (R04132, EC 4.2.1.-). Catalysed by 2-oxo-hept-3-ene-1,7-dioate hydratase: NT08PM_1861.
